Nucleotide interconversion in Salmonella enterica subsp enterica serovar Enteritidis str CDC 2010K 1566
Subsystem of AGORA2 Salmonella enterica subsp enterica serovar Enteritidis str CDC 2010K 1566, a genome-scale metabolic model of Salmonella enterica subsp enterica serovar Enteritidis str CDC 2010K 1566, version 2.01. It holds 75 reactions and 42 genes.

1. 2,3-Cyclic UMP 3-nucleotidohydrolase (23PDE2), EC 3.1.4.16
   2,3-cyclic UMP(1-) + Water -> 3-UMP(2-) + proton  (cytosol)
   Genes: SEEE1566_RS31500

2. 2,3-Cyclic CMP 3-nucleotidohydrolase (23PDE4), EC 3.1.4.16
   2,3-Cyclic CMP + Water -> 3-cmp + proton  (cytosol)
   Genes: SEEE1566_RS31500

3. 2,3-Cyclic AMP 3-nucleotidohydrolase (23PDE7), EC 3.1.4.16
   2,3-Cyclic AMP + Water -> 3-AMP(2-) + proton  (cytosol)
   Genes: SEEE1566_RS31500

4. 2,3-Cyclic GMP 3-nucleotidohydrolase (23PDE9), EC 3.1.4.16
   2,3-Cyclic GMP + Water -> 3-GMP + proton  (cytosol)
   Genes: SEEE1566_RS31500

5. Adenylate Kinase (ADK1), EC 2.7.4.3
   AMP + ATP <-> 2 ADP  (cytosol)
   Genes: 882875.3.1300_17.peg

6. adenylate kinase (Inorganic triphosphate) (ADK2), EC 2.7.4.3
   AMP + triphosphate(5-) <-> ADP + Diphosphate  (cytosol)
   Genes: SEEE1566_RS30060

7. Adentylate Kinase (GTP) (ADK3), EC 2.7.4.10, 2.7.4.4
   AMP + GTP <-> ADP + GDP  (cytosol)
   Genes: 882875.3.1300_17.peg

8. Adenylate Cyclase (ADNCYC), EC 4.6.1.1
   ATP -> 3,5-cyclic AMP(1-) + Diphosphate  (cytosol)
   Genes: (SEEE1566_RS41490 or SEEE1566_RS24470) or (SEEE1566_RS41490 or SEEE1566_RS24470)

9. ADPribose Diphosphatase (ADPRDP), EC 3.6.1.13
   ADPribose + Water -> AMP + 2 proton + alpha-D-Ribose 5-phosphate  (cytosol)
   Genes: SEEE1566_RS41410

10. AMP nucleosidase (AMPN), EC 3.2.2.4
   AMP + Water -> Adenine + alpha-D-Ribose 5-phosphate  (cytosol)
   Genes: SEEE1566_RS44740

11. Purine-Nucleoside Phosphorylase (Adenosine) (PUNP1), EC 2.4.2.1
   Adenosine + hydrogenphosphate <-> Adenine + alpha-D-Ribose 1-phosphate  (cytosol)
   Genes: SEEE1566_RS26875 or SEEE1566_RS37315

12. Purine-Nucleoside Phosphorylase (Xanthosine) (PUNP7), EC 2.4.2.-, 2.4.2.1
   hydrogenphosphate + xanthosine <-> alpha-D-Ribose 1-phosphate + Xanthine  (cytosol)
   Genes: SEEE1566_RS26875 or SEEE1566_RS37315

13. Ap4A hydrolase (AP4AH), EC 3.6.1.41
   P(1),P(4)-bis(5-adenosyl) tetraphosphate(4-) + Water -> 2 ADP + 2 proton  (cytosol)
   Genes: SEEE1566_RS37925

14. 3, 5-Bisphosphate Nucleotidase (BPNT), EC 3.1.3.7, 3.1.3.97
   Water + adenosine 3,5-bismonophosphate(4-) -> AMP + hydrogenphosphate  (cytosol)
   Genes: SEEE1566_RS31505

15. ATPcytidine 5-Phosphotransferase (CYTDK1), EC 2.7.1.213, 2.7.1.48
   ATP + Cytidine -> ADP + CMP + proton  (cytosol)
   Genes: SEEE1566_RS45315

16. cytidine kinase (GTP) (CYTDK2), EC 2.7.1.213, 2.7.1.48
   Cytidine + GTP -> CMP + GDP + proton  (cytosol)
   Genes: SEEE1566_RS45315

17. Cytidylate Kinase (CMP) (CYTK1), EC 2.7.4.14, 2.7.4.25
   ATP + CMP <-> ADP + CDP  (cytosol)
   Genes: SEEE1566_RS36180

18. adenylate kinase (CTP) (ADK5)
   AMP + CTP <-> ADP + CDP  (cytosol)
   Genes: 882875.3.1300_17.peg

19. Nucleoside-Diphosphate Kinase (ATP:CDP) (NDPK3), EC 2.7.4.6
   ATP + CDP <-> ADP + CTP  (cytosol)
   Genes: SEEE1566_RS41670

20. dCTP deaminase (DCTPD2), EC 3.5.4.13
   CTP + Water + proton -> Ammonium + UTP  (cytosol)
   Genes: SEEE1566_RS45310

21. CTP Synthase (NH3) (CTPS1), EC 6.3.4.2
   ATP + Ammonium + UTP -> ADP + CTP + 2 proton + hydrogenphosphate  (cytosol)
   Genes: SEEE1566_RS40220

22. ribonucleoside-triphosphate reductase (CTP) (RNTR3), EC 1.17.4.2
   CTP + Reduced thioredoxin -> dCTP + Water + Oxidized thioredoxin  (cytosol)
   Genes: SEEE1566_RS31645

23. adenylate kinase (dCTP) (ADK8)
   AMP + dCTP <-> ADP + dCDP  (cytosol)
   Genes: 882875.3.1300_17.peg

24. Cytidylate Kinase (dCMP) (CYTK2), EC 2.7.4.13, 2.7.4.14, 2.7.4.25
   ATP + dCMP <-> ADP + dCDP  (cytosol)
   Genes: SEEE1566_RS36180

25. Nucleoside-Diphosphate Kinase (ATP:dCDP) (NDPK7), EC 2.7.4.6
   ATP + dCDP <-> ADP + dCTP  (cytosol)
   Genes: SEEE1566_RS41670

26. dCTP deaminase (DCTPD), EC 3.5.4.13
   dCTP + Water + proton -> dUTP + Ammonium  (cytosol)
   Genes: SEEE1566_RS45310

27. adenylate kinase (dUTP) (ADK11)
   AMP + dUTP <-> ADP + dUDP  (cytosol)
   Genes: 882875.3.1300_17.peg

28. Nucleoside-Diphosphate Kinase (ATP:dUDP) (NDPK6), EC 2.7.4.6
   ATP + dUDP <-> ADP + dUTP  (cytosol)
   Genes: SEEE1566_RS41670

29. UTPcytidine 5-phosphotransferase (CYTDK4), EC 2.7.1.48
   Cytidine + UTP -> CMP + proton + UDP  (cytosol)
   Genes: SEEE1566_RS45315

30. Nucleoside-Diphosphate Kinase (ATP:UDP) (NDPK2), EC 2.7.4.6
   ATP + UDP <-> ADP + UTP  (cytosol)
   Genes: 882875.3.3804_16.peg

31. ribonucleoside-triphosphate reductase (UTP) (RNTR4), EC 1.17.4.2
   Reduced thioredoxin + UTP -> dUTP + Water + Oxidized thioredoxin  (cytosol)
   Genes: SEEE1566_RS31645

32. Uridine triphosphate:AMP phosphotransferase (UTPATPT), EC 2.7.4.10
   AMP + UTP <-> ADP + UDP  (cytosol)
   Genes: 882875.3.1300_17.peg

33. Ribonucleoside-Diphosphate Reductase (CDP) (RNDR3), EC 1.17.4.1
   CDP + Reduced thioredoxin -> dCDP + Water + Oxidized thioredoxin  (cytosol)
   Genes: SEEE1566_RS27065 or (SEEE1566_RS39510 and SEEE1566_RS39515 and SEEE1566_RS39505) or SEEE1566_RS27060

34. Deoxyguanylate Kinase (dGMP:ATP) (DGK1), EC 2.7.4.12, 2.7.4.13, 2.7.4.8
   ATP + dGMP <-> ADP + dGDP  (cytosol)
   Genes: SEEE1566_RS42460

35. adenylate kinase (dGTP) (ADK9)
   AMP + dGTP <-> ADP + dGDP  (cytosol)
   Genes: 882875.3.1300_17.peg

36. Nucleoside-Diphosphate Kinase (ATP:dGDP) (NDPK5), EC 2.7.4.6
   ATP + dGDP <-> ADP + dGTP  (cytosol)
   Genes: SEEE1566_RS41670

37. Deoxyuridine Kinase (ATP:Deoxyuridine) (DURIK1), EC 2.7.1.145, 2.7.1.21
   ATP + Deoxyuridine -> ADP + dUMP + proton  (cytosol)
   Genes: SEEE1566_RS34225

38. Thymidylate Synthase (TMDS), EC 2.1.1.45
   dUMP + 5,10-Methylenetetrahydrofolate -> 7,8-Dihydrofolate + dTMP  (cytosol)
   Genes: 882875.3.3547_20.peg

39. DTMP Kinase (DTMPK), EC 2.7.4.12, 2.7.4.13, 2.7.4.9
   ATP + dTMP -> ADP + dTDP  (cytosol)
   Genes: SEEE1566_RS44195

40. adenylate kinase (dTTP) (ADK10)
   AMP + dTTP <-> ADP + dTDP  (cytosol)
   Genes: 882875.3.1300_17.peg

41. Nucleoside-Diphosphate Kinase (ATP:dTDP) (NDPK4), EC 2.7.4.6
   ATP + dTDP <-> ADP + dTTP  (cytosol)
   Genes: SEEE1566_RS41670

42. Deoxyuridine Phosphorylase (DURIPP), EC 2.4.2.1, 2.4.2.2, 2.4.2.3, 2.4.2.4
   Deoxyuridine + hydrogenphosphate <-> 2-Deoxy-D-ribose 1-phosphate + uracil  (cytosol)
   Genes: SEEE1566_RS26875

43. guanosine-5-triphosphate,3-diphosphate diphosphatase (GTPDPDP), EC 3.6.1.40
   Guanosine 3-diphosphate 5-triphosphate + Water -> proton + hydrogenphosphate + Guanosine 3,5-bis(diphosphate)  (cytosol)
   Genes: SEEE1566_RS23960

44. guanosine-3,5-bis(diphosphate) 3-diphosphatase (PPGPPDP), EC 3.1.7.2
   Water + Guanosine 3,5-bis(diphosphate) -> GDP + Diphosphate  (cytosol)
   Genes: SEEE1566_RS42470 or SEEE1566_RS40265

45. Inosine hydrolase (INSH), EC 3.2.2.8
   Water + Inosine -> Hypoxanthine + D-ribose  (cytosol)
   Genes: SEEE1566_RS26485

46. Nucleoside-Diphosphate Kinase (ATP:GDP) (NDPK1), EC 2.7.4.6
   ATP + GDP <-> ADP + GTP  (cytosol)
   Genes: SEEE1566_RS41670

47. 5-Nucleotidase (dAMP) (NTD6), EC 3.1.3.5, 3.1.3.89
   dAMP(2-) + Water -> 2-deoxyadenosine + hydrogenphosphate  (cytosol)
   Genes: SEEE1566_RS26315 or SEEE1566_RS26585

48. Deoxyadenosine Deaminase (DADA), EC 3.5.4.4
   2-deoxyadenosine + Water + proton -> Deoxyinosine + Ammonium  (cytosol)
   Genes: SEEE1566_RS32720

49. 5-Nucleotidase (AMP) (NTD7), EC 3.1.3.5
   AMP + Water -> Adenosine + hydrogenphosphate  (cytosol)
   Genes: SEEE1566_RS26585 or SEEE1566_RS26315

50. 5-Nucleotidase (dGMP) (NTD8), EC 3.1.3.5, 3.1.3.89
   dGMP + Water -> Deoxyguanosine + hydrogenphosphate  (cytosol)
   Genes: SEEE1566_RS26585 or SEEE1566_RS26315

51. Ribonucleoside-Diphosphate Reductase (ADP) (RNDR1), EC 1.17.4.1
   ADP + Reduced thioredoxin -> dADP + Water + Oxidized thioredoxin  (cytosol)
   Genes: SEEE1566_RS27065 or (SEEE1566_RS39515 and SEEE1566_RS39505 and SEEE1566_RS39510) or SEEE1566_RS27060

52. adenylate kinase (dATP) (ADK7)
   AMP + dATP <-> ADP + dADP  (cytosol)
   Genes: 882875.3.1300_17.peg

53. guanylate kinase (GMPdATP) (GK2), EC 2.7.4.8
   dATP + GMP <-> dADP + GDP  (cytosol)
   Genes: SEEE1566_RS42460

54. Nucleoside-Diphosphate Kinase (ATP:dADP) (NDPK8), EC 2.7.4.6
   ATP + dADP <-> ADP + dATP  (cytosol)
   Genes: SEEE1566_RS41670

55. ATP:AMP Phosphotransferase Ec:2.7.4.11 (r0345)
   ATP + dAMP(2-) <-> ADP + dADP  (cytosol)
   Genes: SEEE1566_RS30060

56. Ribonucleoside-Diphosphate Reductase (GDP) (RNDR2), EC 1.17.4.1
   GDP + Reduced thioredoxin -> dGDP + Water + Oxidized thioredoxin  (cytosol)
   Genes: SEEE1566_RS27065 or (SEEE1566_RS39515 and SEEE1566_RS39505 and SEEE1566_RS39510) or SEEE1566_RS27060

57. Ribonucleoside-Diphosphate Reductase (UDP) (RNDR4), EC 1.17.4.1
   Reduced thioredoxin + UDP -> dUDP + Water + Oxidized thioredoxin  (cytosol)
   Genes: SEEE1566_RS27065 or (SEEE1566_RS39505 and SEEE1566_RS39515 and SEEE1566_RS39510) or SEEE1566_RS27060

58. ribonucleoside-triphosphate reductase (ATP) (RNTR1), EC 1.17.4.2
   ATP + Reduced thioredoxin -> dATP + Water + Oxidized thioredoxin  (cytosol)
   Genes: SEEE1566_RS31645

59. ribonucleoside-triphosphate reductase (GTP) (RNTR2), EC 1.17.4.2
   GTP + Reduced thioredoxin -> dGTP + Water + Oxidized thioredoxin  (cytosol)
   Genes: SEEE1566_RS31645

60. Sulfate Adenylyltransferase (SADT), EC 2.7.7.4
   ATP + proton + sulfate -> 5-adenylyl sulfate(2-) + Diphosphate  (cytosol)
   Genes: 882875.3.3466_9.peg or 882875.3.3467_10.peg

61. Adenylyl-Sulfate Kinase (ADSK), EC 2.7.1.25
   5-adenylyl sulfate(2-) + ATP -> ADP + proton + Phosphoadenosine phosphosulfate  (cytosol)
   Genes: 882875.3.3465.peg

62. Thymidine Kinase (ATP:Thymidine) (TMDK1), EC 2.7.1.145, 2.7.1.21
   ATP + Thymidine -> ADP + dTMP + proton  (cytosol)
   Genes: SEEE1566_RS34225

63. uridylate kinase (UMP) (URIDK1), EC 2.7.4.22
   ATP + UMP -> ADP + UDP  (cytosol)

64. Adenylosuccinate Synthase (ADSS), EC 6.3.4.4
   L-aspartate + GTP + IMP -> N6-(1,2-Dicarboxyethyl)-AMP + GDP + 2 proton + hydrogenphosphate  (cytosol)
   Genes: 882875.3.1559.peg

65. ITPcytidine 5-phosphotransferase (CYTDK3), EC 2.7.4.14
   Cytidine + ITP(3-) -> CMP + proton + IDP(3-)  (cytosol)
   Genes: SEEE1566_RS36180

66. Nucleoside-Diphosphate Kinase (ATP:IDP) (NDPK9), EC 2.7.4.6
   ATP + IDP(3-) <-> ADP + ITP(3-)  (cytosol)
   Genes: SEEE1566_RS41670

67. Guanylate Kinase (GMP:ATP) (GK1), EC 2.7.4.8
   ATP + GMP <-> ADP + GDP  (cytosol)
   Genes: SEEE1566_RS42460

68. GMP Reductase (GMPR), EC 1.7.1.7
   GMP + 2 proton + Nicotinamide adenine dinucleotide phosphate - reduced -> IMP + Nicotinamide adenine dinucleotide phosphate + Ammonium  (cytosol)
   Genes: 882875.3.3057.peg

69. IMP Dehydrogenase (IMPD), EC 1.1.1.205
   Water + IMP + Nicotinamide adenine dinucleotide -> proton + Nicotinamide adenine dinucleotide - reduced + Xanthosine 5-phosphate  (cytosol)
   Genes: 882875.3.2960_19.peg

70. GMP Synthase (GMPS2), EC 6.3.5.2
   ATP + L-glutamine + Water + Xanthosine 5-phosphate -> AMP + L-glutamate + GMP + 2 proton + Diphosphate  (cytosol)
   Genes: 882875.3.2961_17.peg

71. 5-Nucleotidase (GMP) (NTD9), EC 3.1.3.5
   GMP + Water -> Guanosine + hydrogenphosphate  (cytosol)
   Genes: SEEE1566_RS26315 or SEEE1566_RS26585

72. Guanosine ribohydrolase (GNNUC), EC 3.2.2.1
   Guanosine + Water -> Guanine + D-ribose  (cytosol)
   Genes: SEEE1566_RS26485

73. guanosine kinase (GSNK), EC 2.7.1.73
   ATP + Guanosine -> ADP + GMP + proton  (cytosol)
   Genes: SEEE1566_RS30075

74. 5-Nucleotidase (XMP) (NTD10), EC 3.1.3.5
   Water + Xanthosine 5-phosphate -> hydrogenphosphate + xanthosine  (cytosol)
   Genes: SEEE1566_RS26585 or SEEE1566_RS26315

75. Xanthosine hydrolase (XTSNH), EC 3.2.2.8
   Water + xanthosine -> D-ribose + Xanthine  (cytosol)
   Genes: SEEE1566_RS26485